4-hydroxyphenylacetate degradation in an organism or community that the file does not name
Subsystem of GCA_002925905.1 (dienerlab/2026_strain_course), a genome-scale metabolic model of an organism or community that the file does not name. It holds 17 reactions and 18 genes.

1. 4-hydroxyphenylacetate,NADH:oxygen oxidoreductase (3-hydroxylating), EC 1.14.14.9
   H+ + O2 + NADH + 4-Hydroxyphenylacetate → H2O + NAD + Homoprotocatechuate  (cytosol)
   Genes: PRDB01000001_1_873

2. 3,4-Dihydroxyphenylacetate:oxygen 2,3-oxidoreductase (decyclizing), EC 1.13.11.15
   O2 + Homoprotocatechuate → H+ + 5-Carboxymethyl-2-hydroxymuconic semialdehyde  (cytosol)
   Genes: PRDB01000001_1_879

3. 5-carboxymethyl-2-hydroxymuconic-semialdehyde:NAD+ oxidoreductase, EC 1.2.1.60
   H2O + NAD + 5-Carboxymethyl-2-hydroxymuconic semialdehyde ⇌ 2 H+ + NADH + 5-Carboxymethyl-2-hydroxymuconate  (cytosol)
   Genes: PRDB01000001_1_1227 or PRDB01000001_1_718 or PRDB01000001_1_866 or PRDB01000001_1_880 or PRDB01000002_1_49 or PRDB01000005_1_69 or PRDB01000006_1_224 or PRDB01000007_1_26 or PRDB01000007_1_68 or PRDB01000007_1_75 or PRDB01000008_1_181 or PRDB01000011_1_191

4. 5-Carboxymethyl-2-hydroxymuconate delta2,delta4-2-oxo,delta3-isomerase, EC 5.3.3.10
   5-Carboxymethyl-2-hydroxymuconate ⇌ 5-Carboxy-2-oxohept-3-enedioate  (cytosol)

5. 5-Oxopent-3-ene-1,2,5-tricarboxylate carboxy-lyase, EC 4.1.1.68
   H+ + 5-Carboxy-2-oxohept-3-enedioate → CO2 + 2-Oxohept-3-enedioate  (cytosol)

6. rxn02882, EC 4.2.1.163
   H2O + 2-Oxohept-3-enedioate ⇌ 4-Hydroxy-2-ketopimelate  (cytosol)
   Genes: PRDB01000001_1_877

7. 4-hydroxy-2-oxo-heptandioate succinate semialdehyde-lyase (pyruvate-forming), EC 4.1.2.52
   4-Hydroxy-2-ketopimelate ⇌ Pyruvate + 4-Oxobutanoate  (cytosol)
   Genes: PRDB01000001_1_876 or PRDB01000004_1_182 or PRDB01000009_1_130

8. Succinate-semialdehyde:NADP+ oxidoreductase, EC 1.2.1.79
   H2O + NADP + 4-Oxobutanoate → 2 H+ + NADPH + Succinate  (cytosol)
   Genes: PRDB01000001_1_1227 or PRDB01000001_1_718 or PRDB01000001_1_866 or PRDB01000001_1_880 or PRDB01000002_1_49 or PRDB01000005_1_69 or PRDB01000006_1_224 or PRDB01000007_1_26 or PRDB01000007_1_68 or PRDB01000007_1_75 or PRDB01000008_1_181 or PRDB01000011_1_191

9. 5-Oxopent-3-ene-1,2,5-tricarboxylate carboxy-lyase, EC 4.1.1.68
   H+ + 5-Carboxy-2-oxohept-3-enedioate → CO2 + 2-Hydroxyhepta-2,4-dienedioate  (cytosol)

10. rxn03347, EC 4.2.1.163
   H2O + 2-Hydroxyhepta-2,4-dienedioate → 4-Hydroxy-2-ketopimelate  (cytosol)
   Genes: PRDB01000001_1_877

11. 2,4-dihydroxyhept-2-enedioate hydro-lyase, EC 4.2.1.163
   H2O + 2-Hydroxyhepta-2,4-dienedioate ⇌ 2,4-Dihydroxyhept-2-enedioate  (cytosol)
   Genes: PRDB01000001_1_877

12. rxn01203, EC 4.1.2.52
   2,4-Dihydroxyhept-2-enedioate → Pyruvate + 4-Oxobutanoate  (cytosol)
   Genes: PRDB01000001_1_876 or PRDB01000004_1_182 or PRDB01000009_1_130

13. rxn02883, EC 4.2.1.163
   2,4-Dihydroxyhept-2-enedioate → H2O + 2-Oxohept-3-enedioate  (cytosol)
   Genes: PRDB01000001_1_877

14. 3-Hydroxyphenylacetate,NADH:oxygen oxidoreductase (3-hydroxylating), EC 1.14.14.9
   H+ + O2 + NADH + 3-Hydroxyphenylacetate → H2O + NAD + Homoprotocatechuate  (cytosol)
   Genes: PRDB01000001_1_873

15. 4-Carboxy-2-oxo-3-hexenedioate delta2,delta4-2-oxo,delta3-isomerase, EC 5.3.3.10
   4-Carboxy-2-oxo-3-hexenedioate ⇌ 4-Carboxy-2-hydroxyhexa-2,4-dienedioate  (cytosol)

16. rxn07630, EC 5.3.3.10
   4-Oxalomesaconate ⇌ 4-Carboxy-2-hydroxyhexa-2,4-dienedioate  (cytosol)

17. 4-oxalmesaconate isomerase, EC 5.3.3.10
   4-oxalomesaconate (keto form) ⇌ 4-Carboxy-2-hydroxyhexa-2,4-dienedioate  (cytosol)